Redox Metabolism in an organism or community that the file does not name
Subsystem of SRR9222316.asm1 (Gibbons-Lab/2021_microbiome_course_data), a genome-scale metabolic model of an organism or community that the file does not name. It holds 6 reactions and 4 genes.
The model file names no subsystems; reactions are grouped by the subsystem or pathway that their identifiers have in BiGG, VMH, KEGG or MetaCyc, so a group may be only a fragment of its pathway.

reaction | equation | compartment | EC | gene rule | PMID
Aldehyde dehydrogenase  formaldehyde  NAD | Formaldehyde + H2O + NAD+ -> Formate + 2 H+ + NADH | cytosol | 1.2.1.46 | k141_76_148 | -
MYCTR | 2 Mycothiol (reduced) + NADP+ <-> H+ + Mycothiol (oxidized - dimer) + NADPH | cytosol | - | k141_72_65 | -
MYCTR2 | Oxidized glutathione + 2 Mycothiol (reduced) -> 2 Reduced glutathione + Mycothiol (oxidized - dimer) | cytosol | - | k141_72_65 | -
Nitronate Monooxygenase | Ethanolamine + Reduced FMN + O2 -> Acetaldehyde + FMN C17H19N4O9P + Nitrite + 6 H+ | cytosol | - | k141_67_13 | -
CMCBTFL | Carboxymycobactin T (R=8 carbon, final carbon is carboxyl group) [cytosol] + Iron (Fe3+) [extracellular space] -> Iron(III) chelated carboxymycobactin T (R=8 carbon, final carbon is carboxyl group) [cytosol] | several | - | k141_67_51 | -
CMCBTFU | Iron(III) chelated carboxymycobactin T (R=8 carbon, final carbon is carboxyl group) -> Carboxymycobactin T (R=8 carbon, final carbon is carboxyl group) + Iron (Fe3+) + H+ | cytosol | - | k141_67_51 | -

Genes: k141_76_148, k141_67_51, k141_72_65, k141_67_13